Riboflavin metabolism in Lactobacillus sakei subsp. sakei (strain 23K)
Subsystem of Path2Models BMID000000140363, a genome-scale metabolic model of Lactobacillus sakei subsp. sakei (strain 23K). It holds 3 reactions and 1 gene.
The model assigns no subsystems; reactions are grouped by the KEGG pathway of their KEGG reaction, so a group may be only a fragment of its pathway. Arrows are two-way because the pipeline did not curate directions.

1. ATP:FMN adenylyltransferase (MNXR55426_i), EC 2.7.7.2
   H(+) + ATP + flavin mononucleotide <=> diphosphate(3-) + FAD  (intracellular)
   Genes: LSA1241

2. ATP:riboflavin 5'-phosphotransferase (MNXR55877_i), EC 2.7.1.26
   H(+) + flavin mononucleotide + ADP <=> riboflavin + ATP  (intracellular)
   Genes: LSA1241

3. CTP:riboflavin 5'-phosphotransferase (MNXR57281_i), EC 2.7.1.161
   H(+) + CDP + flavin mononucleotide <=> riboflavin + CTP(3-)  (intracellular)
   Genes: LSA1241